De Novo Triacylglycerol Biosynthesis TG(16:0/20:2(11Z,14Z)/16:0) (SMP0159255, PW160924)

Organism: Bos taurus
Category: Metabolite Pathway / Metabolic
Propagated by homology from SMP0032758

Summary
A triglyceride (TG, triacylglycerol, TAG, or triacylglyceride) is an ester derived from glycerol and three fatty acids. Triglycerides are the main constituents of body fat in humans and other animals, as well as vegetable fat. They are also present in the blood to enable the bidirectional transference of adipose fat and blood glucose from the liver, and are a major component of human skin oils. (Wikipedia) De novo biosynthesis of triglycerides is also known as the phosphatidic acid pathway, and it is mainly associated with the liver and adipose tissue. All membrane-localized enzymes are coloured dark green in the image. First, dihydroxyacetone phosphate (or glycerone phosphate) from glycolysis is used by the cytosolic enzyme glycerol-3-phosphate dehydrogenase [NAD(+)] to synthesize sn-glycerol 3-phosphate. Second, the mitochondrial outer membrane enzyme glycerol-3-phosphate acyltransferase esterifies an acyl-group to the sn-1 position of sn-glycerol 3-phosphate to form 1-acyl-sn-glycerol 3-phosphate (lysophosphatidic acid or LPA). The next three steps are localized to the endoplasmic reticulum membrane. The enzyme 1-acyl-sn-glycerol-3-phosphate acyltransferase converts LPA into phosphatidic acid (1,2-diacyl-sn-glycerol 3-phosphate) by esterifying an acyl-group to the sn-2 position of the glycerol backbone. Next, magnesium-dependent phosphatidate phosphatase catalyzes the conversion of phosphatidic acid into diacylglycerol. Last, the enzyme diacylglycerol O-acyltransferase synthesizes triacylglycerol from diacylglycerol and a fatty acyl-CoA.

Proteins
Glycerol-3-phosphate dehydrogenase [NAD(+)], cytoplasmic (GPD1, Q5EA88)

Metabolites
Coenzyme A; DG(16:0/20:2(11Z,14Z)/0:0); Dihydroxyacetone phosphate; Eicosadienoyl-CoA; Glycerol 3-phosphate; Hydrogen Ion; LysoPA(16:0/0:0); NAD; NADH; PA(16:0/20:2(11Z,14Z)); Phosphate; TG(16:0/20:2(11Z,14Z)/16:0); Water

Reactions among these elements
1. Dihydroxyacetone phosphate + NADH => Glycerol 3-phosphate + NAD; catalyst: Glycerol-3-phosphate dehydrogenase [NAD(+)], cytoplasmic (GPD1)
2. LysoPA(16:0/0:0) + Eicosadienoyl-CoA => Coenzyme A + PA(16:0/20:2(11Z,14Z)); catalyst: 1-Acyl-sn-glycerol-3-phosphate acyltransferase (AGPAT1)
3. PA(16:0/20:2(11Z,14Z)) + Water => DG(16:0/20:2(11Z,14Z)/0:0) + Phosphate; catalyst: Phosphatidate phosphatase

References
PMID 16305752, PMID 16276094, PMID 11860120, PMID 19393038, PMID 11827942, PMID 12077321